Secondary Metabolites: Cysteine Biosynthesis from Serine (SMP0465438)

Organism: Escherichia coli 042
Category: Metabolite Pathway / Metabolic
Propagated by homology from SMP0000993

Description:
The pathway starts with a 3-phosphoglyceric acid interacting with an NAD driven D-3-phosphoglycerate dehydrogenase / α-ketoglutarate reductase resulting in an NADH, a hydrogen ion and a phosphohydroxypyruvic acid. This compound then interacts with an L-glutamic acid through a 3-phosphoserine aminotransferase / phosphohydroxythreonine aminotransferase resulting in a oxoglutaric acid and a DL-D-phosphoserine. The latter compound then interacts with a water molecule through a phosphoserine phosphatase resulting in a phosphate and an L-serine. The L-serine interacts with an acetyl-coa through a serine acetyltransferase resulting in a release of a Coenzyme A and a O-Acetylserine. The O-acetylserine then interacts with a hydrogen sulfide through a O-acetylserine sulfhydrylase A resulting in an acetic acid, a hydrogen ion and an L-cysteine

References:
PMID 3017965, PMID 9278503, PMID 16738553, PMID 3518706, PMID 8706854, PMID 8905232, PMID 2997734, PMID 7610040, PMID 3309158, PMID 2108679, PMID 8041620, PMID 2188958, PMID 9205837, PMID 3062311, PMID 3290198, PMID 9097039